Organism: Homo sapiens
Category: Metabolite Pathway / Metabolic

## Steps
1. NADH + Dihydroxyacetone phosphate + Hydrogen Ion => NAD + Glycerol 3-phosphate; enzyme: Glycerol-3-phosphate dehydrogenase [NAD(+)], cytoplasmic (GPD1)
2. Isodocosanoyl-CoA + Glycerol 3-phosphate => Coenzyme A + LPA(i-22:0/0:0); enzyme: Glycerol-3-phosphate acyltransferase 1, mitochondrial (GPAM)
3. Anteisopentadecanoyl-CoA + LPA(i-22:0/0:0) => Coenzyme A + PA(i-22:0/a-15:0); enzyme: 1-acyl-sn-glycerol-3-phosphate acyltransferase alpha (AGPAT1)
4. Water + PA(i-22:0/a-15:0) => DG(i-22:0/a-15:0/0:0) + Phosphate; enzyme: Phosphatidate phosphatase LPIN1 (LPIN1)
5. DG(i-22:0/a-15:0/0:0) + Isohexadecanoyl-CoA => Coenzyme A + TG(i-22:0/a-15:0/i-16:0); enzyme: Diacylglycerol O-acyltransferase 1 (DGAT1)

## Linked pathways
Glycolysis via Dihydroxyacetone phosphate

## Proteins
Glycerol-3-phosphate acyltransferase 1, mitochondrial (GPAM, Q9HCL2); Glycerol-3-phosphate dehydrogenase [NAD(+)], cytoplasmic (GPD1, P21695); 1-acyl-sn-glycerol-3-phosphate acyltransferase alpha (AGPAT1, Q99943); Diacylglycerol O-acyltransferase 1 (DGAT1, O75907); Phosphatidate phosphatase LPIN1 (LPIN1, Q14693)

## Metabolites
Anteisopentadecanoyl-CoA; Coenzyme A; DG(i-22:0/a-15:0/0:0); Dihydroxyacetone phosphate; Glycerol 3-phosphate; Hydrogen Ion; Isodocosanoyl-CoA; Isohexadecanoyl-CoA; LPA(i-22:0/0:0); NAD; NADH; PA(i-22:0/a-15:0); Phosphate; TG(i-22:0/a-15:0/i-16:0); Water

## Summary
A triglyceride (TG, triacylglycerol, TAG, or triacylglyceride) is an ester derived from glycerol and three fatty acids. Triglycerides are the main constituents of body fat in humans and other animals, as well as vegetable fat. They are also present in the blood to enable the bidirectional transference of adipose fat and blood glucose from the liver, and are a major component of human skin oils. (Wikipedia) De novo biosynthesis of triglycerides is also known as the phosphatidic acid pathway, and it is mainly associated with the liver and adipose tissue. All membrane-localized enzymes are coloured dark green in the image. First, dihydroxyacetone phosphate (or glycerone phosphate) from glycolysis is used by the cytosolic enzyme glycerol-3-phosphate dehydrogenase [NAD(+)] to synthesize sn-glycerol 3-phosphate. Second, the mitochondrial outer membrane enzyme glycerol-3-phosphate acyltransferase esterifies an acyl-group to the sn-1 position of sn-glycerol 3-phosphate to form 1-acyl-sn-glycerol 3-phosphate (lysophosphatidic acid or LPA). The next three steps are localized to the endoplasmic reticulum membrane. The enzyme 1-acyl-sn-glycerol-3-phosphate acyltransferase converts LPA into phosphatidic acid (1,2-diacyl-sn-glycerol 3-phosphate) by esterifying an acyl-group to the sn-2 position of the glycerol backbone. Next, magnesium-dependent phosphatidate phosphatase catalyzes the conversion of phosphatidic acid into diacylglycerol. Last, the enzyme diacylglycerol O-acyltransferase synthesizes triacylglycerol from diacylglycerol and a fatty acyl-CoA.

## References
PMID 18238778, PMID 21873652, PMID 16214399, PMID 8944226, PMID 24549054, PMID 7772607, PMID 14702039, PMID 17974005

Pathway: De Novo Triacylglycerol Biosynthesis TG(i-22:0/a-15:0/i-16:0) (SMP0042007, PW042911)